SRR9222138.asm1 (Gibbons-Lab/2021_microbiome_course_data), a genome-scale metabolic model of an organism or community that the file does not name: subsystems with one or two reactions
The model file names no subsystems; reactions are grouped by the subsystem or pathway that their identifiers have in BiGG, VMH, KEGG or MetaCyc, so a group may be only a fragment of its pathway.

1 2 Propanediol Catabolism
1. R Propane 1 2 diol dehydratase (12PPDRDH)
   (R)-Propane-1,2-diol -> H2O + Propanal  (cytosol)

Alternate Carbon
1. 1,3-propanediol dehydrogenase (13PPDH2_1)
   H+ + L-Lactaldehyde + NADPH <-> 1,3-Propanediol + NADP+  (cytosol)
   Genes: k141_34_103

Glycolysis
1. Dehydrogluconokinase (2DHGLCK), EC 2.7.1.13
   2-Dehydro-D-gluconate + ATP + 2 H+ -> 6-Phospho-2-dehydro-D-gluconate + ADP  (cytosol)
   Genes: k141_133_123
2. Phosphogluconate 2 dehydrogenase (PGLCNDH), EC 1.1.1.43
   6-Phospho-2-dehydro-D-gluconate + NADPH <-> 6-Phospho-D-gluconate + 2 H+ + NADP+  (cytosol)
   Genes: k141_109_79

Pantothenate and CoA biosynthesis
1. 2-dehydropantoate formaldehyde-lyase (3-methyl-2-oxobutanoate-forming) (2DHPFALDL), EC 2.1.2.11, 4.1.2.12
   2-Dehydropantoate <-> 3-Methyl-2-oxobutanoate + Formaldehyde  (cytosol)
   Genes: k141_34_29
2. Pantoate---beta-alanine ligase (PBAL), EC 6.3.2.1
   Beta-Alanine + ATP + (R)-Pantoate -> AMP + H+ + (R)-Pantothenate + Diphosphate  (cytosol)
   Genes: k141_30_73

Ubiquinone and other terpenoid-quinone biosynthesis
1. 2 succinyl 6 hydroxy 2 4 cyclohexadiene 1 carboxylate synthase (2S6HCCi), EC 2.2.1.9, 2.5.1.64, 4.1.1.71, 4.1.3.-, 4.2.99.20
   2-Oxoglutarate + H+ + Isochorismate <-> 2-Succinyl-6-hydroxy-2,4-cyclohexadiene-1-carboxylate + CO2 + Pyruvate  (cytosol)
   Genes: k141_139_18
2. R05611 (OPP)
   All-trans-Heptaprenyl diphosphate + Isopentenyl diphosphate -> All-trans-Octaprenyl diphosphate + Diphosphate  (cytosol)
   Genes: k141_109_67

Benzoate degradation
1. 3-oxoadipyl-CoA thiolase (3OXCOAT), EC 2.3.1.16, 2.3.1.174
   CoA + 3-Oxoadipyl-CoA -> Acetyl-CoA + Succinyl-CoA  (cytosol)
2. 4 carboxymuconolactone decarboxylase (CMLDC), EC 4.1.1.44
   4-Carboxymuconolactone + H+ -> 5-Oxo-4,5-dihydrofuran-2-acetate + CO2  (cytosol)

Urea cycle and metabolism of amino groups
1. 4-Aminobutyraldehyde:NAD+ oxidoreductase (4ABUTD), EC 1.2.1.3
   4-Aminobutanal + H2O + NADP+ <-> 4-Aminobutanoate + 2 H+ + NADPH  (cytosol)
   Genes: k141_82_208 or k141_82_325

Cofactor and Prosthetic Group Biosynthesis, Thiamine Metabolism
1. 4 hydroxy benzyl alcohol dehydrogenase (4HBADH)
   4-Hydroxy-benzyl alcohol + NAD+ <-> 4-Hydroxybenzaldehyde + H+ + NADH  (cytosol)

PHB byosynthesis
1. Acetoacetyl CoA reductase (AACOAR_syn), EC 1.1.1.36
   Acetoacetyl-CoA + H+ + NADPH <-> (R)-3-Hydroxybutyryl-CoA + NADP+  (cytosol)
   Genes: k141_133_112

Pentose and glucuronate interconversions
1. Alpha-N-arabinofuranosidase (ABFA)
   Alpha-L-Arabinan (3 subunits) + 2 H2O -> 3 L-Arabinose  (extracellular space)
   Genes: k141_133_31
2. Arabinose reductase (ARABR), EC 1.1.1.2, 1.1.1.21
   L-Arabinose + H+ + NADPH -> L Arabinitol + NADP+  (cytosol)
   Genes: k141_76_18 or k141_76_32

Alternate Carbon, Butanediol Metabolism
1. Acetoin dehydrogenase (ACTD2)
   R Acetoin + CoA + NAD+ -> Acetaldehyde + Acetyl-CoA + H+ + NADH  (cytosol)
   Genes: k141_20_4 and k141_68_7

Pyruvate Met
1. Acylphosphatase (2) (ACYP_2), EC 3.6.1.7
   Acetyl phosphate + H2O -> Acetate + H+ + Phosphate  (cytosol)
   Genes: k141_111_102

Vitamins & Cofactor Biosynthesis
1. MNXR85327 (ADOCBIAH), EC 3.5.1.90
   Adenosyl cobinamide + H2O <-> Adenosyl-cobyric acid + 1-Aminopropan-2-ol  (cytosol)
   Genes: k141_101_16

aminophosphonate metabolism
1. 2 aminoethylphosphonate pyruvate transaminase (AEPPYRTA), EC 2.6.1.37
   2-Aminoethylphosphonate + Pyruvate -> Phosphonoacetaldehyde + L-Alanine + H+  (cytosol)
   Genes: k141_99_6
2. Phosphonoacetaldehyde hydrolase (PALDH), EC 3.11.1.1
   Phosphonoacetaldehyde + H2O -> Acetaldehyde + Phosphate  (cytosol)
   Genes: k141_99_5 or k141_99_6

Phosphonate and phosphinate metabolism
1. 2 aminoethylphosphonate pyruvate transaminase (AEPTA)
   2-Aminoethylphosphonate + Pyruvate <-> L-Alanine + Phosphonoacetaldehyde + H+  (cytosol)
   Genes: k141_99_6
2. Phosphonoacetaldehyde hydrolase (PALDP)
   H2O + Phosphonoacetaldehyde -> Acetaldehyde + Phosphate  (cytosol)
   Genes: k141_99_5

Thiamine metabolism
1. 4 amino 5 hydroxymethyl 2 methylpyrimidine synthetase (AHMMPS)
   5-amino-1-(5-phospho-D-ribosyl)imidazole + 2 H+ -> 4-Amino-5-hydroxymethyl-2-methylpyrimidine + Glycolaldehyde + Phosphate  (cytosol)
   Genes: k141_101_98
2. Thiamin phosphatase (THMP), EC 3.1.3.2
   H2O + Thiamin monophosphate -> Phosphate + Thiamin  (cytosol)

Coenzymes and prosthetic groups
1. 4 amino 5 hydroxymethyl 2 methylpyrimidine synthetase (AHMMPS_1)
   5-amino-1-(5-phospho-D-ribosyl)imidazole + H2O -> 4-Amino-5-hydroxymethyl-2-methylpyrimidine + Glycolaldehyde + 0.5 O2 + Phosphate  (cytosol)
   Genes: k141_101_98
2. Biotin synthase (BTS_1), EC 2.8.1.6
   Dethiobiotin + 2 Sulfur -> Biotin + Hydrogen sulfide  (cytosol)
   Genes: k141_129_14

Amino acid metabolism: Cysteine and Methionine metabolism
1. O-aceytlhomoserine thiol lyase (AHSERL2_1)
   O Acetyl L homoserine + Hydrogen sulfide -> Acetate + L-Homocysteine + H+  (cytosol)
   Genes: k141_105_80 or k141_77_30

Purine metabolism (De novo)
1. Phosphoribosylaminoimidazole carboxylase  ATP dependent (AIRC1)
   5-amino-1-(5-phospho-D-ribosyl)imidazole + ATP + CO2 + H2O -> 5-amino-1-(5-phospho-D-ribosyl)imidazole-4-carboxylate + ADP + 2 H+ + Phosphate  (cytosol)
   Genes: k141_68_123
2. Phosphoribosylamine---glycine ligase (PPRGL), EC 6.3.4.13
   ATP + Glycine + 5-Phospho-beta-D-ribosylamine <-> ADP + N1-(5-Phospho-D-ribosyl)glycinamide + H+ + Phosphate  (cytosol)
   Genes: k141_68_60

IMP Biosynthesis
1. Phosphoribosylaminoimidazole carboxylase (AIRCr), EC 4.1.1.21
   5-amino-1-(5-phospho-D-ribosyl)imidazole + CO2 <-> 5-amino-1-(5-phospho-D-ribosyl)imidazole-4-carboxylate + H+  (cytosol)
   Genes: k141_68_123

Tryptophan metabolism
1. Aldehyde dehydrogenase (indole-3-acetaldehyde, NAD) (ALDD20x), EC 1.2.1.3
   H2O + Indole 3 acetaldehyde + NAD+ -> 2 H+ + Indole 3 acetate + NADH  (cytosol)
   Genes: k141_82_208
2. Tryptophan transaminase (TRPTA), EC 2.6.1.27
   2-Oxoglutarate + L-Tryptophan <-> L-Glutamate + Indolepyruvate  (cytosol)
   Genes: k141_139_124 or k141_61_28

Ubiquinone Biosynthesis
1. S-adenosylmethione:2-demthylmenaquinone methyltransferase (menaquinone 8) (AMMQT8)
   2-Demethylmenaquinone 8 + S-Adenosyl-L-methionine + H+ -> S-Adenosyl-L-homocysteine + Menaquinol 8  (cytosol)
   Genes: k141_129_94

beta-Alanine metabolism
1. Nalpha-(beta-alanyl)-L-histidine hydrolase IR (NBAHH_ir)
   L-Carnosine + H2O -> Beta-Alanine + L-Histidine  (cytosol)
   Genes: k141_101_122 or k141_82_319 or k141_87_3
2. B alanine pyruvate aminotransferase (APATr), EC 2.6.1.18
   Beta-Alanine + Pyruvate <-> L-Alanine + Malonate semialdehyde  (cytosol)
   Genes: k141_129_15

Urea cycle/amino group metabolism
1. Arginase (ARGN), EC 3.5.3.1
   L-Arginine + H2O -> Ornithine + Urea  (cytosol)
   Genes: k141_126_23

ARG transport
1. Arginine/ornithine antiporter (ARGORNt7)
   L-Arginine [extracellular space] + Ornithine [cytosol] <-> L-Arginine [cytosol] + Ornithine [extracellular space]
   Genes: k141_101_118

Alanine, aspartate and glutamate metabolism
1. Aspartate 4-decarboxylase (ASP4DC), EC 4.1.1.12
   L-Aspartate + H+ -> L-Alanine + CO2  (cytosol)
   Genes: k141_101_111

Cell Envelope Biosynthesis, Cellulose Metabolism
1. Beta glucosidase  periplasmic (BGLApp)
   Cellobiose + H2O -> 2 D-Glucose  (periplasm)
   Genes: k141_68_22

Alternate Carbon and Nitrogen source, Nucleotide Metabolism
1. Beta ureidopropionase (BUP)
   3-Ureidoisobutyrate + H2O + 2 H+ -> L-3-Amino-isobutanoate + CO2 + Ammonium  (cytosol)

ROS Detoxification
1. Catalase (CAT), EC 1.11.1.21, 1.11.1.6
   2 Hydrogen peroxide -> 2 H2O + O2  (cytosol)
   Genes: k141_76_53
2. Superoxide dismutase (SPODM), EC 1.15.1.1
   2 H+ + 2 Superoxide anion -> Hydrogen peroxide + O2  (cytosol)
   Genes: k141_139_77

Aromatic Compounds Degradation, Phenylacetyl CoA Catabolom
1. Cytochrome c reductase  pqq dependent (CYO4pp)
   2 Ferricytochrome c C42H52FeN8O6S2 [cytosol] + Reduced pyrroloquinoline-quinone [periplasm] -> 2 Ferrocytochrome c C42H53FeN8O6S2 [cytosol] + Pyrroloquinoline-quinone [periplasm]
2. Phenethylamine pqq  oxidoreductase  deaminating (PEAMNO2pp)
   H2O + Phenethylamine + Pyrroloquinoline-quinone -> Ammonium + Phenylacetaldehyde + Reduced pyrroloquinoline-quinone  (periplasm)
   Genes: k141_109_106

Alternate Carbon and Nitrogen source, Ectoine Metabolism
1. DABA aminotransferase (DABAAT2)
   L-2,4-Diaminobutanoate + 2-Oxoglutarate + H+ <-> L-Aspartate 4-semialdehyde + L-Glutamate  (cytosol)
   Genes: k141_129_15

One carbon pool by folate
1. Dihydrofolate reductase (NAD+) (DHFR2i), EC 1.5.1.3
   7,8-Dihydrofolate + H+ + NADH -> NAD+ + 5,6,7,8-Tetrahydrofolate  (cytosol)
   Genes: k141_105_96
2. Glycine cleavage complex (GCCb), EC 2.1.2.10
   S Aminomethyldihydrolipoylprotein CH6NS2X + 5,6,7,8-Tetrahydrofolate -> Dihydrolipolprotein H2S2X + 5,10-Methylenetetrahydrofolate + Ammonium  (cytosol)
   Genes: k141_124_15 or (k141_124_15 and k141_68_122)

Pyrimidine Biosynthesis
1. Dihydoorotic acid dehydrogenase (DHORD_NAD), EC 1.3.1.14
   NADH + Orotate + H+ -> (S)-Dihydroorotate + NAD+  (cytosol)
   Genes: k141_101_148

Alternate Carbon, Ascorbate and Aldarate Metabolism
1. 2 5 diketo D gluconate reductase (DKGLCNR3)
   2,5-diketo-D-gluconate + H+ + NADPH -> 2-Dehydro-D-gluconate + NADP+  (cytosol)
   Genes: k141_76_32

Methionine Salvage
1. Enolase-phosphatase E1 (ENOPH), EC 3.1.3.77
   2,3-diketo-5-methylthio-1-phosphopentane + H2O -> 1,2-Dihydroxy-5-(methylthio)pent-1-en-3-one + Phosphate  (cytosol)

Methane metabolism
1. Formate dehydrogenase (FDH), EC 1.2.1.2
   Formate + NAD+ -> CO2 + NADH  (cytosol)
   Genes: k141_82_208 or k141_82_325 or (k141_101_82 and k141_101_83)

Phosphate and sulfur
1. FmnRD dependent monooxygenase  methanesulfonate (FDMO_1)
   Flavin mononucleotide reduced C17H21N4O9P + Methanesulfonate + O2 -> Formaldehyde + FMN C17H19N4O9P + H2O + H+ + Sulfite  (cytosol)

Photosynthesis
1. Ferredoxin---NADP+ reductase (FNOR), EC 1.18.1.2
   2 Reduced ferredoxin + H+ + NADP+ <-> 2 Oxidized ferredoxin + NADPH  (cytosol)
   Genes: k141_20_5

Oxidoreduction of electron transfer metabolites
1. FNRR3
   Oxidized ferredoxin + Hydrogen -> Reduced ferredoxin + 2 H+  (cytosol)
   Genes: k141_101_83 or k141_47_115
2. NADH dehydrogenase (ubiquinone-8 & 3.5 protons) (NADH6), EC 1.6.5.3
   4.5 H+ [cytosol] + NADH [cytosol] + Ubiquinone-8 [cytosol] -> 3.5 H+ [extracellular space] + NAD+ [cytosol] + Ubiquinol-8 [cytosol]
   Genes: k141_101_82 and k141_101_83 and k141_101_84

Cholesterol metabolism
1. Farnesyltranstransferase (FRTT), EC 2.5.1.29
   Farnesyl diphosphate + Isopentenyl diphosphate -> Geranylgeranyl diphosphate + Diphosphate  (cytosol)
   Genes: k141_105_109 or k141_105_152 or k141_109_67
2. Hydroxymethylglutaryl CoA synthase (HMGCOAS), EC 2.3.3.10
   Acetoacetyl-CoA + Acetyl-CoA + H2O -> CoA + H+ + Hydroxymethylglutaryl CoA  (cytosol)

Lysine degradation
1. GCDH
   Glutaryl-CoA mitochondria <-> Crotonoyl-CoA + CO2 + H+  (cytosol)

Vitamin B12 and protoheme metabolism
1. GDOCBIK
   Adenosyl cobinamide + GTP <-> Adenosyl cobinamide phosphate + GDP + H+  (cytosol)
   Genes: k141_47_134

Lysine metabolism
1. 2 Oxoadipatelipoamde 2 oxidoreductase decarboxylating and acceptor succinylating (OXOADLR), EC 1.2.4.2
   2 Oxoadipate + H+ + Lipoamide -> S-Glutaryldihydrolipoamide + CO2  (cytosol)
   Genes: k141_20_3
2. Glutaryl CoAdihydrolipoamide S succinyltransferase (GLCOASYNT), EC 2.3.1.61
   S-Glutaryldihydrolipoamide + CoA <-> Dihydrolipoamide + Glutaryl-CoA mitochondria  (cytosol)
   Genes: k141_20_3

Glucan Metabolism
1. Glucan hydrolysis by beta-1,4- and beta-1,3 glucosidase (GLS)
   Beta-1,3/1,4-glucan (Barley, n=4, Glc beta1->3,4 Glc) + 3 H2O -> 4 D-Glucose  (cytosol)
   Genes: k141_54_9 or k141_68_15 or k141_68_23
2. Glucan hydrolysis by beta-1,4- and beta-1,3 glucosidase (GLS2)
   Beta-1,3/1,4-glucan (Barley, n=6, Glc beta1->3,4 Glc) + 5 H2O -> 6 D-Glucose  (cytosol)
   Genes: k141_54_9 or k141_68_15 or k141_68_23

Photorespiration/Glyoxylate Degredation
1. Gylcine dehydrogenase (deamidating) (GLYDHDA)
   Glyoxylate + H+ + NADH + Ammonium -> Glycine + H2O + NAD+  (cytosol)
   Genes: k141_137_4

Calvin cycle/Pentose phosphate pathway
1. Glyoxalase I; Ni-dependent (GLYOX_1), EC 4.4.1.5
   (R)-S-Lactoylglutathione <-> Reduced glutathione + Methylglyoxal  (cytosol)
   Genes: k141_96_38

Glutathione metabolism
1. Glutathione peridoxase (GTHPi), EC 1.11.1.9
   2 Reduced glutathione + Hydrogen peroxide -> Oxidized glutathione + 2 H2O  (cytosol)
   Genes: k141_47_29

Hydrogen production
1. Bidirectional [NiFe] Hydrogenase (H2ASE_syn), EC 1.12.1.3, 1.12.1.5
   H+ + NADPH <-> Hydrogen + NADP+  (cytosol)
   Genes: k141_101_82 and k141_101_84 and k141_111_97

Nitrite metabolism
1. Hydroxylamine reductase (HAMR), EC 1.7.1.10, 1.7.99.1
   2 H+ + Hydroxylamine + NADH <-> H2O + NAD+ + Ammonium  (cytosol)
   Genes: k141_76_77
2. NTRARz
   Nitrate + Reduced thioredoxin -> H2O + Nitrite + Oxidized thioredoxin  (cytosol)
   Genes: k141_47_29

Teichoic acid biosynthesis
1. Trans-hexaprenyltranstransferase (HEXTT), EC 2.5.1.-
   All trans Hexaprenyl diphosphate + Isopentenyl diphosphate -> All-trans-Heptaprenyl diphosphate + Diphosphate  (cytosol)
   Genes: k141_109_67

Sulfite metabolism
1. 3-Mercaptopyruvate:Cyanide Sulfurtransferase (HMR_6515)
   Mercaptopyruvate + Sulfite -> Pyruvate + Thiosulfate  (cytosol)

Citrate cycle (TCA cycle)
1. Isocitrate dehydrogenase (NAD) (ICDHx), EC 1.1.1.286, 1.1.1.41
   Isocitrate + NAD+ <-> 2-Oxoglutarate + CO2 + NADH  (cytosol)
   Genes: k141_101_114

Fatty acid elongation
1. B-ketoacyl synthetase (palmitate, n-C16:0) (KAS8), EC 2.3.1.41, 2.3.1.85
   Acetyl-CoA + 20 H+ + 7 Malonyl CoA + 14 NADPH -> 7 CO2 + 8 CoA + 6 H2O + Hexadecanoate (n-C16:0) + 14 NADP+  (cytosol)
   Genes: (k141_93_4 and k141_99_27) or (k141_133_112 and k141_76_29 and k141_99_27) or (k141_133_112 and k141_30_50 and k141_76_29 and k141_93_4 and k141_99_27)

Laminarine Metabolism
1. Laminaribiase (LMN2)
   H2O + Laminaribiose -> 2 D-Glucose  (cytosol)
   Genes: k141_54_9 or k141_68_23

Membrane Metabolism
1. MCBTS3
   ATP + (R)-3-Hydroxybutanoate + 2 L-Lysine + 2 NADP+ + 3.5 O2 + Octanoyl-CoA (n-C8:0CoA) + Salicylate + L-Serine -> ADP + Carboxymycobactin T (R=8 carbon, final carbon is carboxyl group) + CO2 + CoA + 5 H2O + 2 H+ + 2 NADPH + Phosphate  (cytosol)
   Genes: k141_76_29

Cofactor and Prosthetic Group Biosynthesis, Terpenoid backbone biosynthesis
1. 2-C-methyl-D-erythritol 4-phosphate cytidylyltransferase (MEPCT_1)
   2-C-methyl-D-erythritol 4-phosphate + CTP + H+ -> 4-(cytidine 5'-diphospho)-2-C-methyl-D-erythritol + Diphosphate  (cytosol)
   Genes: k141_126_61

Cell Wall/Membrane/Envelope Metabolism
1. Myo-inositol 1-phosphatase (MI1PP_1)
   H2O + 1D-myo-Inositol 1-phosphate -> Myo-Inositol + Phosphate  (cytosol)
   Genes: k141_126_18
2. UDP-N-acetylglucosamine 1-carboxyvinyltransferase (UAGCVT_1)
   Phosphoenolpyruvate + UDP-N-acetyl-D-glucosamine -> Phosphate + UDP-N-acetyl-3-O-(1-carboxyvinyl)-D-glucosamine  (cytosol)
   Genes: k141_137_10

Cofactor biosynthesis: Folate biosynthesis
1. 5, 10 methylenetetrahydrofolate reductase NADPH (MTHFR3_1), EC 1.5.1.20
   2 H+ + 5,10-Methylenetetrahydrofolate + NADPH -> 5-Methyltetrahydrofolate + NADP+  (cytosol)
   Genes: k141_76_13

Other
1. Ammomnium proton dissociation (NH3c)
   H+ + Ammonia <-> Ammonium  (cytosol)
   Genes: none (spontaneous)

Biomass and maintenance functions
1. Nucleoside-triphosphatase (ATP) (NTP1), EC 3.6.1.15, 3.6.1.3, 3.6.1.5, 3.6.1.8, 3.6.3.1, 3.6.3.10, 3.6.3.11, 3.6.3.12, 3.6.3.14, 3.6.3.15, 3.6.3.16, 3.6.3.17, 3.6.3.18, 3.6.3.19, 3.6.3.2, 3.6.3.20, 3.6.3.21, 3.6.3.22, 3.6.3.23, 3.6.3.24, 3.6.3.25, 3.6.3.26, 3.6.3.27, 3.6.3.28, 3.6.3.29, 3.6.3.3, 3.6.3.30, 3.6.3.31, 3.6.3.32, 3.6.3.33, 3.6.3.34, 3.6.3.35, 3.6.3.36, 3.6.3.37, 3.6.3.38, 3.6.3.39, 3.6.3.4, 3.6.3.40, 3.6.3.41, 3.6.3.42, 3.6.3.43, 3.6.3.44, 3.6.3.46, 3.6.3.47, 3.6.3.48, 3.6.3.49, 3.6.3.5, 3.6.3.50, 3.6.3.51, 3.6.3.52, 3.6.3.53, 3.6.3.54, 3.6.3.6, 3.6.3.7, 3.6.3.8, 3.6.3.9, 3.6.4.1, 3.6.4.10, 3.6.4.11, 3.6.4.12, 3.6.4.13, 3.6.4.2, 3.6.4.3, 3.6.4.4, 3.6.4.5, 3.6.4.6, 3.6.4.7, 3.6.4.8, 3.6.4.9
   ATP + H2O -> ADP + H+ + Phosphate  (cytosol)
   Genes: k141_128_45 or k141_129_104
2. ATP maintenance requirement (ATPM), EC 3.6.1.15, 3.6.1.3, 3.6.1.5
   ATP + H2O -> ADP + H+ + Phosphate  (cytosol)

Vitamin B6 metabolism
1. P52O
   2-Oxoglutarate + Pyridoxamine 5'-phosphate -> D-Glutamate + Pyridoxal 5'-phosphate  (cytosol)
2. Pyridoxine:NADP+ 4-oxidoreductase (PYDXOR), EC 1.1.1.65
   H+ + NADPH + Pyridoxal -> NADP+ + Pyridoxine  (cytosol)
   Genes: k141_133_28

Gluconeogenesis
1. Pyruvate dehydrogenase (lipoamide) (PDHa), EC 1.2.4.1
   H+ + Lipoamide + Pyruvate -> S-Acetyldihydrolipoamide + CO2  (cytosol)
   Genes: k141_20_3 or (k141_20_3 and k141_75_9)
2. Pyruvate dehydrogenase (dihydrolipoamide) reversible (PDHbr), EC 2.3.1.12, 2.3.1.168
   S-Acetyldihydrolipoamide + CoA <-> Acetyl-CoA + Dihydrolipoamide  (cytosol)
   Genes: k141_20_3

Phenylalanine metabolism
1. Phenethylamine oxidase (PEAMNO), EC 1.4.3.21, 1.4.3.22, 1.4.3.4, 1.4.3.6
   H2O + O2 + Phenethylamine -> Hydrogen peroxide + Ammonium + Phenylacetaldehyde  (cytosol)

Inorganic polyphosphates metabolism
1. Polyphosphate utilization  GDP dependent (PPK50_B)
   47 GDP + Polyphosphate 50 -> 47 GTP + Inorganic triphosphate  (cytosol)
   Genes: k141_82_229
2. Polyphosphate kinase  PolyP synthesis (PPK50r)
   47 ATP + Inorganic triphosphate <-> 47 ADP + Polyphosphate 50  (cytosol)
   Genes: k141_82_229

CoA Biosynthesis
1. 4'-Phosphopantothenate:L-cysteine ligase (PPNCL3), EC 6.3.2.5
   D-4'-Phosphopantothenate + ATP + L-Cysteine -> N-((R)-4-Phosphopantothenoyl)-L-cysteine + AMP + H+ + Diphosphate  (cytosol)
   Genes: k141_34_102

Translation
1. Pseudouridylate synthase (PSUDS)
   Alpha-D-Ribose 5-phosphate + Uracil -> H2O + Pseudouridine 5 phosphate  (cytosol)
   Genes: k141_105_53 or k141_126_34

Raffinose Metabolism
1. Raffinose hydrolyzing enzyme (RAFH), EC 3.2.1.26
   H2O + Raffinose -> D-Fructose + Melibiose  (cytosol)
   Genes: k141_128_41

Glycogen and sucrose metabolism
1. Sucrose phosphate synthase (SPS), EC 2.4.1.14
   D-Fructose 6-phosphate + UDPglucose -> H+ + Sucrose 6-phosphate + UDP  (cytosol)
   Genes: k141_85_81

FUM transport
1. Succinate:fumarate antiporter (SUCFUMt)
   Fumarate [extracellular space] + Succinate [cytosol] <-> Fumarate [cytosol] + Succinate [extracellular space]
   Genes: k141_129_83

Aminosugar metabolism
1. UDP-N-acetyl-D-glucosamine 2-epimerase (Hydrolysis) (UAG2EMA), EC 3.2.1.183, 5.1.3.14, 5.1.3.7
   H2O + UDP-N-acetyl-D-glucosamine <-> N-Acetyl-D-mannosamine + H+ + UDP  (cytosol)
   Genes: k141_101_89 or k141_106_8 or k141_133_16
2. UDP-N-acetylglucosamine 4-epimerase (UAG4Ei), EC 5.1.3.2, 5.1.3.7
   UDP-N-acetyl-D-glucosamine <-> UDP-N-acetyl-D-galactosamine  (cytosol)
   Genes: k141_101_89 or k141_31_37

Channel-type facilitator
1. Cation Diffusion Facilitator (Cdf) Tcdb:2.A.4.2.3 (r2465_1)
   Zinc [extracellular space] -> Zinc [cytosol]
   Genes: k141_139_11 or k141_139_115 or k141_139_152 or k141_20_20 or k141_47_43